Aflatoxin biosynthesis in Rothia mucilaginosa (strain DY-18)
Subsystem of Path2Models BMID000000141962, a genome-scale metabolic model of Rothia mucilaginosa (strain DY-18). It holds 1 reaction and 1 gene.
The model assigns no subsystems; reactions are grouped by the KEGG pathway of their KEGG reaction, so a group may be only a fragment of its pathway. Arrows are two-way because the pipeline did not curate directions.

- H(+) + malonyl-CoA(5-) + ADP + phosphate <-> acetyl-CoA(4-) + ATP + bicarbonate in the intracellular. Acetyl-CoA:carbon-dioxide ligase (ADP-forming) (EC 6.4.1.2), encoded by RMDY18_15480.